Vitamin B6 metabolism in Staphylococcus aureus subsp. aureus COL
Subsystem of Staphylococcus aureus subsp. aureus COL (ModelSEED/ProjectNotebooks), a genome-scale metabolic model of Staphylococcus aureus subsp. aureus COL. It holds 4 reactions and 4 genes.
The model file names no subsystems; reactions are grouped by the subsystem or pathway that their identifiers have in BiGG, VMH, KEGG or MetaCyc, so a group may be only a fragment of its pathway.

1. rxn05116
   2-Amino-3-oxo-4-phosphonooxybutyrate + H+ -> CO2 + 3-Amino-2-oxopropyl phosphate  (cytosol)
   Genes: none (spontaneous)

2. rxn05144
   D-Ribulose5-phosphate + Glyceraldehyde3-phosphate + L-Glutamine -> Pyridoxal phosphate + 2 H+ + 3 H2O + L-Glutamate + Phosphate  (cytosol)
   Genes: peg_1020 and peg_1019

3. O-Phospho-4-hydroxy-L-threonine phospho-lyase (adding water), EC 4.2.3.1
   H2O + 4-(Phosphonooxy)-threonine -> 4-Hydroxy-L-threonine + H+ + Phosphate  (cytosol)
   Genes: peg_1451

4. D-erythrose 4-phosphate:NAD+ oxidoreductase, EC 1.2.1.72
   NAD + D-Erythrose4-phosphate + H2O <-> 2 H+ + 4-Phosphoerythronate + NADH  (cytosol)
   Genes: peg_327